# Carbon fixation in photosynthetic organisms - Rickettsia rickettsii Colombia
KEGG pathway rrc00710
Organism: Rickettsia rickettsii Colombia (Prokaryotes > Bacteria > Alphaproteobacteria > Rickettsia)
Genes are placed on KEGG's reference pathway by orthology. The organism may not use every step.
Class: Metabolism > Energy metabolism

CAM (Crassulacean acid metabolism), light (module M00169, complete in this genome):
1) (S)-Malate <=> Pyruvate + CO2. (S)-Malate + NADP+ <=> Pyruvate + CO2 + NADPH + H+ (R00216, EC 1.1.1.40). Catalysed by malate dehydrogenase (oxaloacetate-decarboxylating)(NADP+): RPL_02845.
2) Pyruvate => Phosphoenolpyruvate. ATP + Pyruvate + Orthophosphate <=> AMP + Phosphoenolpyruvate + Diphosphate (R00206, EC 2.7.9.1). Catalysed by pyruvate, orthophosphate dikinase: RPL_03825.

Further reactions:
  D-Ribose 5-phosphate <=> D-Ribulose 5-phosphate (R01056, EC 5.3.1.6). Catalysed by ribose 5-phosphate isomerase B: RPL_02265.
  Oxaloacetate => (S)-Malate. (S)-Malate + NAD+ <=> Oxaloacetate + NADH + H+ (R00342, EC 1.1.1.37). Catalysed by malate dehydrogenase: RPL_02920.

Modules complete in this genome:
  CAM (Crassulacean acid metabolism), light (M00169)
